Valine, leucine, and isoleucine metabolism in Streptococcus mutans TCI 70
Subsystem of AGORA2 Streptococcus mutans TCI 70, a genome-scale metabolic model of Streptococcus mutans TCI 70, version 2.01. It holds 25 reactions and 21 genes.

1. (R)-2,3-Dihydroxy-3-methylpentanoate:NADP+ oxidoreductase, EC 1.1.1.86
   (R)-2,3-Dihydroxy-3-methylpentanoate + NADP+ <-> (R)-3-Hydroxy-3-methyl-2-oxopentanoate + H+ + NADPH  (cytosol)
   Genes: (K59_RS0100890 or ilvC [WP_002262760.1]) or (ilvC [WP_002262760.1] or K59_RS0100890)
   MetaNetX MNXR83171

2. (S)-2-Aceto-2-hydroxybutanoate isomerase, EC 1.1.1.86, 5.4.99.3
   (S)-2-Aceto-2-hydroxybutanoate <-> (R)-3-Hydroxy-3-methyl-2-oxopentanoate  (cytosol)
   Genes: (ilvC [WP_002262760.1] or K59_RS0100890) or (ilvC [WP_002262760.1] or K59_RS0100890)
   MetaNetX MNXR76597

3. acyl-CoA dehydrogenase (Isobutiryl-CoA), EC 1.3.8.1
   2 isobutyryl-CoA(4-) + O2 -> 2 2-Methylprop-2-enoyl-CoA + 2 H2O  (cytosol)
   Genes: K59_RS0104185
   MetaNetX MNXR428

4. dihydroxy-acid dehydratase (2,3-dihydroxy-3-methylbutanoate), EC 4.2.1.9
   (R)-2,3-Dihydroxy-3-methylbutanoate -> 3-methyl-2-oxobutanoate + H2O  (cytosol)
   Genes: K59_RS0109290 or WP_019322738.1
   MetaNetX MNXR68691

5. 3-methyl-2-oxobutanoate synthase, EC 2.3.3.13, 4.1.3.12
   3-Carboxy-3-hydroxy-4-methylpentanoate + CoA + H+ <-> 3-methyl-2-oxobutanoate + Acetyl-CoA + H2O  (cytosol)
   Genes: I6L88_RS02730 [WP_002264341.1] or K59_RS0106045
   MetaNetX MNXR3135

6. Valine Transaminase, EC 2.6.1.42, 2.6.1.6
   2-Oxoglutarate + L-valine <-> 3-methyl-2-oxobutanoate + L-glutamate  (cytosol)
   Genes: K59_RS0105295
   KEGG R01214; MetaNetX MNXR96230

7. Isoleucine Transaminase, EC 2.6.1.42
   2-Oxoglutarate + L-isoleucine <-> 3-methyl-2-oxopentanoate + L-glutamate  (cytosol)
   Genes: K59_RS0105295
   Rhea 24804; KEGG R02199; MetaNetX MNXR96228

8. 2-oxoisovalerate dehydrogenase (acylating; 3-methyl-2-oxopentanoate), EC 1.2.1.25
   3-methyl-2-oxopentanoate + CoA + NAD+ -> 2-methylbutanoyl-CoA(4-) + CO2 + NADH  (cytosol)
   MetaNetX MNXR79602

9. (S)-2-methylbutanoyl-CoA:oxygen 2,3-oxidoreductase, EC 1.3.8.1
   2 2-methylbutanoyl-CoA(4-) + O2 -> 2 2-methylcrotonoyl-CoA(4-) + 2 H2O  (cytosol)
   Genes: K59_RS0104185
   MetaNetX MNXR79601

10. Leucine Transaminase, EC 2.6.1.42, 2.6.1.6, 2.6.1.67
   2-Oxoglutarate + L-leucine <-> 4-methyl-2-oxopentanoate + L-glutamate  (cytosol)
   Genes: K59_RS0105295
   Rhea 18324; KEGG R01090; MetaNetX MNXR96229

11. 2-oxoisovalerate dehydrogenase (acylating; 4-methyl-2-oxopentaoate), EC 1.2.1.25
   4-methyl-2-oxopentanoate + CoA + NAD+ <-> CO2 + Isovaleryl-CoA + NADH  (cytosol)
   MetaNetX MNXR3955

12. Dihydroxy-acid dehydratase (2,3-dihydroxy-3-methylpentanoate), EC 4.2.1.9
   (R)-2,3-Dihydroxy-3-methylpentanoate -> 3-methyl-2-oxopentanoate + H2O  (cytosol)
   Genes: WP_019322738.1 or K59_RS0109290
   MetaNetX MNXR79704

13. (2R,3S)-3-methylmalate:NAD+ oxidoreductase
   D-erythro-3-Methylmalate + NAD+ -> 2-Oxobutanoate + CO2 + NADH  (cytosol)
   Genes: K59_RS0106040 or WP_002262707.1

14. (S)-2-Aceto-2-hydroxybutanoate pyruvate-lyase (carboxylating), EC 2.2.1.6
   2-Oxobutanoate + Hydroxy ethyl Thiamin diphosphate <-> (S)-2-Aceto-2-hydroxybutanoate + Thiamine diphosphate  (cytosol)
   Genes: (K59_RS0100880 and (K59_RS0100885 or ilvN [WP_002262761.1])) or WP_002273829.1
   MetaNetX MNXR79679

15. pyruvatethiamin diphosphate acetaldehydetransferase, EC 2.2.1.6
   H+ + Pyruvate + Thiamine diphosphate -> CO2 + Hydroxy ethyl Thiamin diphosphate  (cytosol)
   Genes: (K59_RS0100880 and (ilvN [WP_002262761.1] or K59_RS0100885)) or K59_RS0106330 or (K59_RS0106200 and K59_RS0106195) or WP_002273829.1
   MetaNetX MNXR73600

16. 2-Acetolactate pyruvate-lyase (carboxylating), EC 2.2.1.6
   (S)-2-Acetolactate + Thiamine diphosphate <-> Hydroxy ethyl Thiamin diphosphate + Pyruvate  (cytosol)
   Genes: (K59_RS0100880 and (K59_RS0100885 or ilvN [WP_002262761.1])) or K59_RS0106330 or WP_002273829.1
   MetaNetX MNXR70454

17. acetolactate synthase, EC 2.2.1.6
   H+ + 2 Pyruvate -> (S)-2-Acetolactate + CO2  (cytosol)
   Genes: WP_002273829.1
   MetaNetX MNXR68259

18. (S)-2-Acetolactate isomerase, EC 5.4.99.3, 1.1.1.86
   (S)-2-Acetolactate <-> 2-Oxo-3-hydroxyisovalerate  (cytosol)
   Genes: ilvC [WP_002262760.1] or K59_RS0100890
   MetaNetX MNXR74397

19. ketol-acid reductoisomerase (2,3-dihydroxy-3-methylbutanoate), EC 1.1.1.86
   (R)-2,3-Dihydroxy-3-methylbutanoate + NADP+ <-> 2-Oxo-3-hydroxyisovalerate + H+ + NADPH  (cytosol)
   Genes: (ilvC [WP_002262760.1] or K59_RS0100890) or (ilvC [WP_002262760.1] or K59_RS0100890)
   MetaNetX MNXR74267

20. ketol-acid reductoisomerase (2,3-dihydroxy-3-methylbutanoate), EC 1.1.1.86
   (R)-2,3-Dihydroxy-3-methylbutanoate + NADP+ <-> (S)-2-Acetolactate + H+ + NADPH  (cytosol)
   Genes: (ilvC [WP_002262760.1] or K59_RS0100890) or (ilvC [WP_002262760.1] or K59_RS0100890)
   MetaNetX MNXR69294

21. Lipoamide synthase, EC 1.2.4.1
   S-Acetyldihydrolipoamide + Thiamine diphosphate -> Hydroxy ethyl Thiamin diphosphate + lipoamide  (cytosol)
   Genes: K59_RS0106195 and K59_RS0106200
   MetaNetX MNXR79609

22. 3-isopropylmalate dehydrogenase (EC 1.1.1.85)
   3-Carboxy-2-hydroxy-4-methylpentanoate + NAD+ <-> 3-Carboxy-4-methyl-2-oxopentanoate + H+ + NADH  (cytosol)
   Genes: (K59_RS0106040 or WP_002262707.1) or (K59_RS0106040 or WP_002262707.1)
   MetaNetX MNXR3132

23. 2-Oxo-4-methyl-3-carboxypentanoate decarboxylation, EC 1.1.1.85
   3-Carboxy-4-methyl-2-oxopentanoate + H+ -> 4-methyl-2-oxopentanoate + CO2  (cytosol)
   Genes: WP_002262707.1 or K59_RS0106040
   MetaNetX MNXR3962

24. 3-isopropylmalate dehydratase, EC 4.2.1.33
   3-Carboxy-2-hydroxy-4-methylpentanoate <-> 2-Isopropylmaleate + H2O  (cytosol)
   Genes: (leuD [WP_002262705.1] or K59_RS0106030) or (K59_RS0106035 or leuC [WP_002262706.1]) or ((leuC [WP_002262706.1] or K59_RS0106035) and (leuD [WP_002262705.1] or K59_RS0106030))
   MetaNetX MNXR3134

25. 2-isopropylmalate hydratase, EC 4.2.1.33
   2-Isopropylmaleate + H2O <-> 3-Carboxy-3-hydroxy-4-methylpentanoate  (cytosol)
   Genes: (leuD [WP_002262705.1] or K59_RS0106030) or (leuC [WP_002262706.1] or K59_RS0106035) or ((leuC [WP_002262706.1] or K59_RS0106035) and (K59_RS0106030 or leuD [WP_002262705.1]))
   MetaNetX MNXR3133